Exchange and demand reactions in Plasmodium falciparum 3D7
Subsystem of iPfal19 (maureencarey/paradigm), a genome-scale metabolic model of Plasmodium falciparum 3D7. It holds 202 reactions.

Boundary reactions, e, both ways: 4_Aminobutanoate; Acetate; Acetaldehyde; Adenine; Adenosine; 2_Oxoglutarate; L_Arginine; L_Asparagine; holesterol; Citrate; CO2; L_Cysteine; Deoxyadenosine; Decanoate n C100; Dodecanoate n C120; Deoxyguanosine; Deoxyinosine; Ethanolamine; Fe2; olate; 4_Aminobenzoate; Formate; D_Fructose; Fumarate; D_Glucosamine; D Glucosamine 6 phosphate; D_Glucose; L_Glutamine; L_Glutamate; Glycine; Guanosine; Oxidized_glutathione; Reduced_glutathione; Guanine; H; H2O; Hydrogen_peroxide; Hexadecanoate n C160; Hexadecenoate n C161; L_Histidine; Homocysteine; Hexanoate n C60; Hypoxanthine; L_Isoleucine; myo_Inositol; Inosine; D_Lactate; L_Leucine; L_Lysine; Maltose; D_Mannose; L_Methionine; Nicotinate; Ammonium; Nicotinamide; Nitric_oxide; Nitrite; Nitrate; O2; Superoxide_anion; octadecanoate n C180; octadecenoate n C181; octanoate n C80; Ornithine; L_Phenylalanine; Phosphate; R_Pantothenate; L_Proline; Putrescine; Riboflavin; D_Sorbitol; L_Serine; Sulfate; Spermidine; Succinate; Thiamin; L_Threonine; L_Tryptophan; tetradecanoate n C140; tetradecenoate n C141; L_Tyrosine; Urea; L_Valine; Xanthine; S Adenosyl L methionine; Propionate n C30; phosphatidylinositol; g3pc; g3pi; g3ps; dolichol; seln; 2agpe120; 2agpe140; 2agpe141; 2agpe160; 2agpe161; 2agpe180; 2agpe181; 2agpg120; 2agpg140; 2agpg141; 2agpg160; 2agpg161; 2agpg180; 2agpg181; 2ddecg3p; mi13456p; mi1345p; mi134p; mi1456p; mi145p; mi14p; mi1p_D; mi34p; mi4p_D; dimp; Asn X Ser/Thr; Methylglyoxal; progly; 3 5 Cyclic GMP; cAMP; D-glucosyl-N-acylsphingosine; Sphingomyelin (generic); protein; lac_L; oxidized glutathione and protein; hemozoin; glutathione-protein conjugate (extracellular); ADPribose; 1 2 Diacyl sn glycerol didodecanoyl n C120; 1 2 Diacyl sn glycerol ditetradecanoyl n C140; 1 2 Diacyl sn glycerol ditetradec 7 enoyl n C141; 1 2 Diacyl sn glycerol dihexadecanoyl n C160; 1 2 Diacyl sn glycerol dihexadec 9 enoyl n C161; 1 2 Diacyl sn glycerol dioctadecanoyl n C180; 1 2 Diacyl sn glycerol dioctadec 11 enoyl n C181; 4 Amino 5 hydroxymethyl 2 methylpyrimidine; 6 hydroxymethyl dihydropterin; L-Cystine; Lipid; LipidCoa; CDP-Diacylglycerol; CDP 1 2 didodecanoylglycerol; CDP 1 2 dihexadec 9 enoylglycerol; CDP 1 2 dihexadecanoylglycerol; CDP 1 2 dioctadec 11 enoylglycerol; CDP 1 2 dioctadecanoylglycerol; CDP 1 2 ditetradec 7 enoylglycerol; CDP 1 2 ditetradecanoylglycerol.

Boundary reactions, e, both ways: diacylglycerols (total); Decanoyl CoA n C100CoA; Dodecanoyl CoA n C120CoA; periplasmic protein disulfide isomerase I oxidized; periplasmic protein disulfide isomerase I reduced; lycocholate; host hemoglobin; Bicarbonate; Hexadecenoyl CoA n C161CoA; hexacosanoate n C260; Hexanoyl CoA n C60CoA; Octanoyl CoA n C80CoA; Octadecenoyl CoA n C181CoA; xalate; Adenosine 3 5 bisphosphate; Phosphatidylcholine; phosphatidylethanolamine didodecanoyl n C120; phosphatidylethanolamine ditetradecanoyl n C140; phosphatidylethanolamine ditetradec 7 enoyl n C141; phosphatidylethanolamine dihexadecanoyl n C160; phosphatidylethanolamine dihexadec 9enoyl n C161; phosphatidylethanolamine dioctadecanoyl n C180; phosphatidylethanolamine dioctadec 11 enoyl n C181; Phosphatidylethanolamine; Palmitoyl CoA n C160CoA; R_Pantothenate; Phosphatidyl 1D myo inositol; Pyridoxamine; Pyridoxal; Pyridoxine; Stearoyl CoA n C180CoA; Tetradecanoyl CoA n C140CoA; Tetradecenoyl CoA n C141CoA; Cholesterol ester; mlthf.

Boundary reactions, c, both ways: Protoporphyrin; hydroperoxy group on protein; hydroxyl group on protein; proteinSS; proteinSHSH; fadh2; lipid; Reduced_thioredoxin.

Boundary reactions, ap, both ways: pap; hydroperoxy group on protein; hydroxyl group on protein; proteinSS; proteinSHSH.

Boundary reactions, m, both ways: proteinSS; proteinSHSH.

Boundary reactions, c, leaves the system: degraded heme.

Boundary reactions, fv, leaves the system: degraded heme.